Cardiolipin Biosynthesis CL(i-13:0/18:2(9Z,11Z)/a-13:0/18:2(9Z,11Z))[rac] (SMP0588536)

Organism: Rattus norvegicus
Category: Metabolite Pathway / Metabolic
Propagated by homology from SMP0353701

Reactions among these elements
1. Dihydroxyacetone phosphate + NADH => Glycerol 3-phosphate + NAD; catalyst: Glycerol-3-phosphate dehydrogenase [NAD(+)], cytoplasmic
2. Isotridecanoyl-CoA + Glycerol 3-phosphate => Coenzyme A + LysoPA(i-13:0/0:0); catalyst: Glycerol-3-phosphate acyltransferase
3. LysoPA(i-13:0/0:0) + (9Z,11Z)-Octadecadienoyl-CoA => PA(i-13:0/18:2(9Z,11Z)) + Coenzyme A; catalyst: 1-Acyl-sn-glycerol-3-phosphate acyltransferase epsilon
4. Cytidine triphosphate + PA(i-13:0/18:2(9Z,11Z)) => Pyrophosphate + CDP-DG(i-13:0/18:2(9Z,11Z)); catalyst: Phosphatidate cytidylyltransferase 2
5. CDP-DG(i-13:0/18:2(9Z,11Z)) + Glycerol 3-phosphate => PGP(i-13:0/18:2(9Z,11Z)) + Cytidine monophosphate; catalyst: CDP-diacylglycerol--glycerol-3-phosphate 3-phosphatidyltransferase, mitochondrial

Proteins
Glycerol-3-phosphate dehydrogenase [NAD(+)], cytoplasmic (Gpd1, Q5I0F4); Phosphatidate cytidylyltransferase 2 (Cds2, Q91XU8); Phosphatidylglycerophosphatase and protein-tyrosine phosphatase 1 (Ptpmt1, P0C089); Glycerol-3-phosphate acyltransferase; 1-Acyl-sn-glycerol-3-phosphate acyltransferase epsilon; CDP-diacylglycerol--glycerol-3-phosphate 3-phosphatidyltransferase, mitochondrial; Cardiolipin synthase

Genes in the diagram
Gpd1l, Gpat2, Agpat3, Pgs1, Crls1

Metabolites
(9Z,11Z)-Octadecadienoyl-CoA; CDP-DG(a-13:0/18:2(9Z,11Z)); CDP-DG(i-13:0/18:2(9Z,11Z)); Coenzyme A; Cytidine monophosphate; Cytidine triphosphate; Dihydroxyacetone phosphate; Glycerol 3-phosphate; Hydrogen Ion; Isotridecanoyl-CoA; LysoPA(i-13:0/0:0); NAD; NADH; PA(i-13:0/18:2(9Z,11Z)); PG(16:0/16:0); PGP(i-13:0/18:2(9Z,11Z)); Phosphate; Pyrophosphate; Water

Summary
Cardiolipin (CL) is an important component of the inner mitochondrial membrane where it constitutes about 20% of the total lipid composition. It is essential for the optimal function of numerous enzymes that are involved in mitochondrial energy metabolism (Wikipedia). Cardiolipin biosynthesis occurs mainly in the mitochondria, but there also exists an alternative synthesis route for CDP-diacylglycerol that takes place in the endoplasmic reticulum. This second route may supplement this pathway. All membrane-localized enzymes are coloured dark green in the image. First, dihydroxyacetone phosphate (or glycerone phosphate) from glycolysis is used by the cytosolic enzyme glycerol-3-phosphate dehydrogenase [NAD(+)] to synthesize sn-glycerol 3-phosphate. Second, the mitochondrial outer membrane enzyme glycerol-3-phosphate acyltransferase esterifies an acyl-group to the sn-1 position of sn-glycerol 3-phosphate to form 1-acyl-sn-glycerol 3-phosphate (lysophosphatidic acid or LPA). Third, the enzyme 1-acyl-sn-glycerol-3-phosphate acyltransferase converts LPA into phosphatidic acid (PA or 1,2-diacyl-sn-glycerol 3-phosphate) by esterifying an acyl-group to the sn-2 position of the glycerol backbone. PA is then transferred to the inner mitochondrial membrane to continue cardiolipin synthesis. Fourth, magnesium-dependent phosphatidate cytidylyltransferase catalyzes the conversion of PA into CDP-diacylglycerol. Fifth, CDP-diacylglycerol--glycerol-3-phosphate 3-phosphatidyltransferase synthesizes phosphatidylglycerophosphate (PGP). Sixth, phosphatidylglycerophosphatase and protein-tyrosine phosphatase dephosphorylates PGP to form phosphatidylglycerol (PG). Last, cardiolipin synthase catalyzes the synthesis of cardiolipin by transferring a phosphatidyl group from a second CDP-diacylglycerol to PG. It requires a divalent metal cation cofactor.

References
PMID 15057822, PMID 22673903, PMID 15489334, PMID 15632090